Pathway: Metabolic pathways - Schizosaccharomyces osmophilus (fission yeast) (part 3 of 6)
KEGG pathway som01100
Organism: Schizosaccharomyces osmophilus (fission yeast) (Eukaryotes > Fungi > Ascomycetes > Schizosaccharomycetes)
Derived from the reference map by orthology, which does not show that the pathway is active here.
Only part of this genome's gene assignments is listed here.

## UDP-Glc biosynthesis, Glc => UDP-Glc (module M00549, complete in this genome)
2) alpha-D-Glucose 6-phosphate <=> D-Glucose 1-phosphate. D-Glucose 1-phosphate <=> alpha-D-Glucose 6-phosphate (R00959, EC 5.4.2.2). Catalysed by phosphoglucomutase: pgm1 (SOMG_02569), pgm2 (SOMG_04959).
3) D-Glucose 1-phosphate <=> UDP-glucose. UTP + D-Glucose 1-phosphate <=> Diphosphate + UDP-glucose (R00289, EC 2.7.7.9). Catalysed by UTP--glucose-1-phosphate uridylyltransferase: ugp1 (SOMG_04175), fyu1 (SOMG_04501).

## Phosphatidylcholine (PC) biosynthesis, PE => PC (module M00091, complete in this genome)
1) Phosphatidylethanolamine <=> Phosphatidyl-N-methylethanolamine. S-Adenosyl-L-methionine + Phosphatidylethanolamine <=> S-Adenosyl-L-homocysteine + Phosphatidyl-N-methylethanolamine (R02056, EC 2.1.1.17). Catalysed by phosphatidylethanolamine/phosphatidyl-N-methylethanolamine N-methyltransferase: cho1 (SOMG_01397); phosphatidylethanolamine N-methyltransferase: cho2 (SOMG_00515).
2) Phosphatidyl-N-methylethanolamine <=> Phosphatidyl-N-dimethylethanolamine. S-Adenosyl-L-methionine + Phosphatidyl-N-methylethanolamine <=> S-Adenosyl-L-homocysteine + Phosphatidyl-N-dimethylethanolamine (R03424, EC 2.1.1.71). Catalysed by phosphatidylethanolamine/phosphatidyl-N-methylethanolamine N-methyltransferase: cho1.
3) Phosphatidyl-N-dimethylethanolamine <=> Phosphatidylcholine. S-Adenosyl-L-methionine + Phosphatidyl-N-dimethylethanolamine <=> S-Adenosyl-L-homocysteine + Phosphatidylcholine (R01320, EC 2.1.1.71). Catalysed by phosphatidylethanolamine/phosphatidyl-N-methylethanolamine N-methyltransferase: cho1.

## Phosphatidylethanolamine (PE) biosynthesis, PA => PS => PE (module M00093, complete in this genome)
1) Phosphatidate <=> CDP-diacylglycerol. CTP + Phosphatidate <=> Diphosphate + CDP-diacylglycerol (R01799, EC 2.7.7.41). Catalysed by phosphatidate cytidylyltransferase: bbl1 (SOMG_00109).
2) CDP-diacylglycerol <=> Phosphatidylserine. CDP-diacylglycerol + L-Serine <=> CMP + Phosphatidylserine (R01800, EC 2.7.8.8). Catalysed by CDP-diacylglycerol---serine O-phosphatidyltransferase: pps1 (SOMG_02982).
3) Phosphatidylserine <=> Phosphatidylethanolamine. Phosphatidylserine <=> Phosphatidylethanolamine + CO2 (R02055, EC 4.1.1.65). Catalysed by phosphatidylserine decarboxylase: psd3 (SOMG_00259), psd1 (SOMG_01635), psd2 (SOMG_04706).

## Ceramide biosynthesis (module M00094, complete in this genome)
1) Palmitoyl-CoA + L-Serine <=> 3-Dehydrosphinganine. Palmitoyl-CoA + L-Serine <=> 3-Dehydrosphinganine + CoA + CO2 (R01281, EC 2.3.1.50). Catalysed by serine palmitoyltransferase: lcb1 (SOMG_02116), lcb2 (SOMG_04749).
2) 3-Dehydrosphinganine <=> Sphinganine. Reaction R02978.
3) Sphinganine <=> Dihydroceramide. Acyl-CoA + Sphinganine <=> CoA + Dihydroceramide (R06517, EC 2.3.1.297). Catalysed by very-long-chain ceramide synthase: lac1 (SOMG_01173), lag1 (SOMG_01801).
4) Dihydroceramide <=> N-Acylsphingosine. Dihydroceramide + 2 Ferrocytochrome b5 + Oxygen + 2 H+ <=> N-Acylsphingosine + 2 Ferricytochrome b5 + 2 H2O (R06519, EC 1.14.19.17). Catalysed by sphingolipid 4-desaturase/C4-monooxygenase: dsd1 (SOMG_00099).

## Arginine biosynthesis, ornithine => arginine (module M00844, complete in this genome)
1) Carbamoyl phosphate + L-Ornithine <=> L-Citrulline. Carbamoyl phosphate + L-Ornithine <=> Orthophosphate + L-Citrulline (R01398, EC 2.1.3.3). Catalysed by ornithine carbamoyltransferase: arg3 (SOMG_02766).
2) L-Citrulline + L-Aspartate <=> N-(L-Arginino)succinate. ATP + L-Citrulline + L-Aspartate <=> AMP + Diphosphate + N-(L-Arginino)succinate (R01954, EC 6.3.4.5). Catalysed by argininosuccinate synthase: arg12 (SOMG_05029).
3) N-(L-Arginino)succinate <=> L-Arginine + Fumarate. N-(L-Arginino)succinate <=> Fumarate + L-Arginine (R01086, EC 4.3.2.1). Catalysed by argininosuccinate lyase: arg41 (SOMG_03551).

## GDP-Man biosynthesis, Man => GDP-Man (module M01015, complete in this genome)
1) D-Mannose <=> D-Mannose 6-phosphate. ATP + D-Mannose <=> ADP + D-Mannose 6-phosphate (R01326, EC 2.7.1.1). Catalysed by hexokinase: hxk1, hxk2.
2) D-Mannose 6-phosphate <=> D-Mannose 1-phosphate (R01818, EC 5.4.2.8). Catalysed by phosphomannomutase: pmm1 (SOMG_04567).
3) D-Mannose 1-phosphate <=> GDP-mannose. GTP + D-Mannose 1-phosphate <=> Diphosphate + GDP-mannose (R00885, EC 2.7.7.13). Catalysed by mannose-1-phosphate guanylyltransferase: mpg2 (SOMG_00612), mpg1 (SOMG_04913).

## Polyamine biosynthesis, arginine => ornithine => putrescine (module M00134, complete in this genome)
1) L-Arginine <=> L-Ornithine. L-Arginine + H2O <=> L-Ornithine + Urea (R00551, EC 3.5.3.1). Catalysed by arginase: aru1 (SOMG_03250).
2) L-Ornithine <=> Putrescine. L-Ornithine <=> Putrescine + CO2 (R00670, EC 4.1.1.17). Catalysed by ornithine decarboxylase: spe1 (SOMG_03773).

## Glutathione biosynthesis, glutamate => glutathione (module M00118, complete in this genome)
1) L-Glutamate <=> gamma-L-Glutamyl-L-cysteine. ATP + L-Glutamate + L-Cysteine <=> ADP + Orthophosphate + gamma-L-Glutamyl-L-cysteine (R00894, EC 6.3.2.2). Catalysed by glutamate---cysteine ligase catalytic subunit: gcs1 (SOMG_01537); glutamate---cysteine ligase regulatory subunit: gcs2 (SOMG_04833).
2) gamma-L-Glutamyl-L-cysteine <=> Glutathione. ATP + gamma-L-Glutamyl-L-cysteine + Glycine <=> ADP + Orthophosphate + Glutathione (R00497, EC 6.3.2.3). Catalysed by glutathione synthase: gsa1 (SOMG_02339).

## Lipoic acid biosynthesis, eukaryotes, octanoyl-ACP => dihydrolipoyl-H (module M00882, complete in this genome)
1) Octanoyl-[acp] <=> [Glycine cleavage system H]-N6-octanoyl-L-lysine. Octanoyl-[acp] + Glycine cleavage system H <=> [Glycine cleavage system H]-N6-octanoyl-L-lysine + Acyl-carrier protein (R12428, EC 2.3.1.181). Catalysed by lipoyl(octanoyl) transferase 2: lip2 (SOMG_03596).
2) [Glycine cleavage system H]-N6-octanoyl-L-lysine <=> Dihydrolipoylprotein. [Glycine cleavage system H]-N6-octanoyl-L-lysine + [Fe-S] cluster scaffold protein carrying a [4Fe-4S]2+ cluster + 2 S-Adenosyl-L-methionine + 2 Reduced [2Fe-2S] ferredoxin + 8 H+ <=> Dihydrolipoylprotein + [Fe-S] cluster scaffold protein + 2 Hydrogen sulfide + 4 Fe2+ + 2 L-Methionine + 2 5'-Deoxyadenosine + 2 Oxidized [2Fe-2S] ferredoxin (R12424, EC 2.8.1.8). Catalysed by lipoyl synthase: lip5 (SOMG_01251).

## Tetrahydrofolate biosynthesis, GTP => THF (module M00126, partly present)
1) GTP <=> Formamidopyrimidine nucleoside triphosphate. GTP + H2O <=> Formamidopyrimidine nucleoside triphosphate (R00428, EC 3.5.4.16). Catalysed by GTP cyclohydrolase IA: fol2 (SOMG_00365).
2) Formamidopyrimidine nucleoside triphosphate <=> 2,5-Diaminopyrimidine nucleoside triphosphate. Formamidopyrimidine nucleoside triphosphate + H2O <=> 2,5-Diaminopyrimidine nucleoside triphosphate + Formate (R05046, EC 3.5.4.16). Catalysed by GTP cyclohydrolase IA: fol2.
3) 2,5-Diaminopyrimidine nucleoside triphosphate <=> 2,5-Diamino-6-(5'-triphosphoryl-3',4'-trihydroxy-2'-oxopentyl)-amino-4-oxopyrimidine (R05048, EC 3.5.4.16). Catalysed by GTP cyclohydrolase IA: fol2.
4) 2,5-Diamino-6-(5'-triphosphoryl-3',4'-trihydroxy-2'-oxopentyl)-amino-4-oxopyrimidine <=> 7,8-Dihydroneopterin 3'-triphosphate. 7,8-Dihydroneopterin 3'-triphosphate + H2O <=> 2,5-Diamino-6-(5'-triphosphoryl-3',4'-trihydroxy-2'-oxopentyl)-amino-4-oxopyrimidine (R04639, EC 3.5.4.16). Catalysed by GTP cyclohydrolase IA: fol2.
5) 7,8-Dihydroneopterin 3'-triphosphate <=> Dihydroneopterin phosphate. Reaction R04638.
6) Dihydroneopterin phosphate <=> 7,8-Dihydroneopterin. Reaction R04621.
- Alternative to steps 5-6: 7,8-Dihydroneopterin 3'-triphosphate <=> 7,8-Dihydroneopterin. 7,8-Dihydroneopterin 3'-triphosphate + 3 H2O <=> 7,8-Dihydroneopterin + 3 Orthophosphate (R04620, EC 3.1.3.1). Catalysed by alkaline phosphatase: pho8 (SOMG_03802).
7) 7,8-Dihydroneopterin <=> 6-(Hydroxymethyl)-7,8-dihydropterin. 7,8-Dihydroneopterin <=> Glycolaldehyde + 6-(Hydroxymethyl)-7,8-dihydropterin (R03504, EC 4.1.2.25). Catalysed by dihydroneopterin aldolase / 2-amino-4-hydroxy-6-hydroxymethyldihydropteridine diphosphokinase / dihydropteroate synthase: fol1 (SOMG_01394).
8) 6-(Hydroxymethyl)-7,8-dihydropterin <=> 6-Hydroxymethyl-7,8-dihydropterin diphosphate. ATP + 6-(Hydroxymethyl)-7,8-dihydropterin <=> AMP + 6-Hydroxymethyl-7,8-dihydropterin diphosphate (R03503, EC 2.7.6.3). Catalysed by dihydroneopterin aldolase / 2-amino-4-hydroxy-6-hydroxymethyldihydropteridine diphosphokinase / dihydropteroate synthase: fol1.
9) From the product of step 7: 6-(Hydroxymethyl)-7,8-dihydropterin <=> Dihydropteroate. 6-(Hydroxymethyl)-7,8-dihydropterin + 4-Aminobenzoate <=> Dihydropteroate + H2O (R03066, EC 2.5.1.15). Catalysed by dihydroneopterin aldolase / 2-amino-4-hydroxy-6-hydroxymethyldihydropteridine diphosphokinase / dihydropteroate synthase: fol1.
10) From the product of step 8: 6-Hydroxymethyl-7,8-dihydropterin diphosphate <=> Dihydropteroate. 6-Hydroxymethyl-7,8-dihydropterin diphosphate + 4-Aminobenzoate <=> Diphosphate + Dihydropteroate (R03067, EC 2.5.1.15). Catalysed by dihydroneopterin aldolase / 2-amino-4-hydroxy-6-hydroxymethyldihydropteridine diphosphokinase / dihydropteroate synthase: fol1.
11) Dihydropteroate <=> Dihydrofolate. ATP + Dihydropteroate + L-Glutamate <=> ADP + Orthophosphate + Dihydrofolate (R02237, EC 6.3.2.12, 6.3.2.17). Catalysed by folylpolyglutamate synthase: met7 (SOMG_01364); dihydrofolate synthase: fol3 (SOMG_02091).
12) Dihydrofolate <=> Tetrahydrofolate. Tetrahydrofolate + NAD+ <=> Dihydrofolate + NADH + H+ (R00936, EC 1.5.1.3). Catalysed by dihydrofolate reductase: dfr1 (SOMG_02997). Alternatively: Tetrahydrofolate + NADP+ <=> Dihydrofolate + NADPH + H+ (R00939, EC 1.5.1.3). Catalysed by dihydrofolate reductase: dfr1.

## Reductive pentose phosphate cycle (Calvin cycle) (module M00165, partly present)
1) CO2 + D-Ribulose 1,5-bisphosphate <=> 3-Phospho-D-glycerate. Reaction R00024.
2) 3-Phospho-D-glycerate <=> 3-Phospho-D-glyceroyl phosphate. Reaction R01512 (pgk1), as in step 7 of module M00001.
3) 3-Phospho-D-glyceroyl phosphate <=> D-Glyceraldehyde 3-phosphate. Reaction R01061 (gpd3, tdh1), as in step 6 of module M00001.
4) D-Glyceraldehyde 3-phosphate <=> Glycerone phosphate. Reaction R01015 (tpi1), as in step 5 of module M00001.
5) D-Glyceraldehyde 3-phosphate + Glycerone phosphate <=> D-Fructose 1,6-bisphosphate. Reaction R01068 (fba1), as in step 4 of module M00001.
6) D-Fructose 1,6-bisphosphate <=> D-Fructose 6-phosphate. D-Fructose 1,6-bisphosphate + H2O <=> D-Fructose 6-phosphate + Orthophosphate (R00762, EC 3.1.3.11). Catalysed by fructose-1,6-bisphosphatase I: fbp1 (SOMG_04041).
7) D-Fructose 6-phosphate + D-Glyceraldehyde 3-phosphate <=> D-Erythrose 4-phosphate + D-Xylulose 5-phosphate. Reaction R01067 (tkt1), as in step 8 of module M00004.
8) D-Erythrose 4-phosphate + Glycerone phosphate <=> Sedoheptulose 1,7-bisphosphate. Sedoheptulose 1,7-bisphosphate <=> Glycerone phosphate + D-Erythrose 4-phosphate (R01829, EC 4.1.2.13). Catalysed by fructose-bisphosphate aldolase, class II: fba1.
9) From the product of step 7: D-Erythrose 4-phosphate + D-Fructose 6-phosphate <=> Sedoheptulose 7-phosphate + D-Glyceraldehyde 3-phosphate. Reaction R08575 (tal1), as in step 7 of module M00004.
10) From the product of step 8: Sedoheptulose 1,7-bisphosphate <=> Sedoheptulose 7-phosphate. Reaction R01845.
11) Sedoheptulose 7-phosphate + D-Glyceraldehyde 3-phosphate <=> D-Ribose 5-phosphate + D-Xylulose 5-phosphate. Reaction R01641 (tkt1), as in step 6 of module M00004.
12) D-Ribose 5-phosphate <=> D-Ribulose 5-phosphate. Reaction R01056 (rki1), as in step 5 of module M00004.
13) From the product of step 11: D-Xylulose 5-phosphate <=> D-Ribulose 5-phosphate. Reaction R01529 (rpe1), as in step 4 of module M00004.
14) D-Ribulose 5-phosphate <=> D-Ribulose 1,5-bisphosphate. Reaction R01523.

## Lysine biosynthesis, AAA pathway, 2-oxoglutarate => 2-aminoadipate => lysine (module M00030, partly present)
1) 2-Oxoglutarate + Acetyl-CoA <=> (R)-2-Hydroxybutane-1,2,4-tricarboxylate. Acetyl-CoA + H2O + 2-Oxoglutarate <=> (R)-2-Hydroxybutane-1,2,4-tricarboxylate + CoA (R00271, EC 2.3.3.14). Catalysed by homocitrate synthase: lys4 (SOMG_00682).
2) (R)-2-Hydroxybutane-1,2,4-tricarboxylate <=> (Z)-But-1-ene-1,2,4-tricarboxylate. Reaction R03444.
3) (Z)-But-1-ene-1,2,4-tricarboxylate <=> Homoisocitrate. Homoisocitrate <=> (Z)-But-1-ene-1,2,4-tricarboxylate + H2O (R04371, EC 4.2.1.36). Catalysed by homoaconitate hydratase: lys2 (SOMG_02039).
4) Homoisocitrate <=> 2-Oxoadipate. Homoisocitrate + NAD+ <=> 2-Oxoadipate + CO2 + NADH + H+ (R01934, EC 1.1.1.87). Catalysed by homoisocitrate dehydrogenase: lys12 (SOMG_00247).
5) 2-Oxoadipate <=> L-2-Aminoadipate. L-2-Aminoadipate + 2-Oxoglutarate <=> 2-Oxoadipate + L-Glutamate (R01939, EC 2.6.1.39). Catalysed by aromatic amino acid aminotransferase I / 2-aminoadipate transaminase: SOMG_01863.
6) L-2-Aminoadipate <=> L-2-Aminoadipate adenylate. L-2-Aminoadipate + ATP <=> L-2-Aminoadipate adenylate + Diphosphate (R03098, EC 1.2.1.95). Catalysed by L-2-aminoadipate reductase: lys1 (SOMG_03047).
7) L-2-Aminoadipate adenylate <=> alpha-Aminoadipoyl-S-acyl enzyme. L-2-Aminoadipate adenylate + Holo-Lys2 <=> alpha-Aminoadipoyl-S-acyl enzyme + AMP (R04863, EC 1.2.1.95). Catalysed by L-2-aminoadipate reductase: lys1.
8) alpha-Aminoadipoyl-S-acyl enzyme <=> L-2-Aminoadipate 6-semialdehyde. alpha-Aminoadipoyl-S-acyl enzyme + NADPH + H+ <=> L-2-Aminoadipate 6-semialdehyde + Holo-Lys2 + NADP+ (R04390, EC 1.2.1.95). Catalysed by L-2-aminoadipate reductase: lys1.
9) L-2-Aminoadipate 6-semialdehyde <=> N6-(L-1,3-Dicarboxypropyl)-L-lysine. N6-(L-1,3-Dicarboxypropyl)-L-lysine + NADP+ + H2O <=> L-Glutamate + L-2-Aminoadipate 6-semialdehyde + NADPH + H+ (R02315, EC 1.5.1.10). Catalysed by saccharopine dehydrogenase (NADP+, L-glutamate forming): lys9 (SOMG_00104).
10) N6-(L-1,3-Dicarboxypropyl)-L-lysine <=> L-Lysine. N6-(L-1,3-Dicarboxypropyl)-L-lysine + NAD+ + H2O <=> L-Lysine + 2-Oxoglutarate + NADH + H+ (R00715, EC 1.5.1.7). Catalysed by saccharopine dehydrogenase (NAD+, L-lysine forming): lys3 (SOMG_01598).

## Methionine biosynthesis, aspartate => homoserine => methionine (module M00017, partly present)
1) L-Aspartate <=> 4-Phospho-L-aspartate. Reaction R00480.
2) 4-Phospho-L-aspartate <=> L-Aspartate 4-semialdehyde. L-Aspartate 4-semialdehyde + Orthophosphate + NADP+ <=> 4-Phospho-L-aspartate + NADPH + H+ (R02291, EC 1.2.1.11). Catalysed by aspartate-semialdehyde dehydrogenase: hom2 (SOMG_04115).
3) L-Aspartate 4-semialdehyde <=> L-Homoserine. L-Homoserine + NAD+ <=> L-Aspartate 4-semialdehyde + NADH + H+ (R01773, EC 1.1.1.3). Catalysed by homoserine dehydrogenase: hom6 (SOMG_01031). Alternatively: L-Homoserine + NADP+ <=> L-Aspartate 4-semialdehyde + NADPH + H+ (R01775, EC 1.1.1.3). Catalysed by homoserine dehydrogenase: hom6.
4) L-Homoserine <=> O-Succinyl-L-homoserine. Succinyl-CoA + L-Homoserine <=> CoA + O-Succinyl-L-homoserine (R01777, EC 2.3.1.46). Catalysed by homoserine O-acetyltransferase/O-succinyltransferase: met6 (SOMG_00444).
5) O-Succinyl-L-homoserine <=> L-Cystathionine. O-Succinyl-L-homoserine + L-Cysteine <=> L-Cystathionine + Succinate (R03260, EC 2.5.1.48). Catalysed by cystathionine gamma-synthase: met3 (SOMG_01099).
6) From the product of step 3: L-Homoserine <=> O-Phospho-L-homoserine. ATP + L-Homoserine <=> ADP + O-Phospho-L-homoserine (R01771, EC 2.7.1.39). Catalysed by homoserine kinase: thr1 (SOMG_01046).
7) O-Phospho-L-homoserine <=> L-Cystathionine. Reaction R13363.
8) L-Cystathionine <=> L-Homocysteine. L-Cystathionine + H2O <=> L-Homocysteine + Ammonia + Pyruvate (R01286, EC 4.4.1.13). Catalysed by cysteine-S-conjugate beta-lyase: cbl1 (SOMG_04831).
9) L-Homocysteine <=> L-Methionine. 5-Methyltetrahydropteroyltri-L-glutamate + L-Homocysteine <=> Tetrahydropteroyltri-L-glutamate + L-Methionine (R04405, EC 2.1.1.14). Catalysed by 5-methyltetrahydropteroyltriglutamate--homocysteine methyltransferase: met26 (SOMG_01960).

## Siroheme biosynthesis, glutamyl-tRNA => siroheme (module M00846, partly present)
1) L-Glutamyl-tRNA(Glu) <=> (S)-4-Amino-5-oxopentanoate. Reaction R04109.
2) (S)-4-Amino-5-oxopentanoate <=> 5-Aminolevulinate. Reaction R02272.
3) 5-Aminolevulinate <=> Porphobilinogen. Reaction R00036 (hem2), as in step 2 of module M00868.
4) Porphobilinogen <=> Hydroxymethylbilane. Reaction R00084 (hem3), as in step 3 of module M00868.
5) Hydroxymethylbilane <=> Uroporphyrinogen III. Reaction R03165 (hem4), as in step 4 of module M00868.
6) Uroporphyrinogen III <=> Precorrin 2. 2 S-Adenosyl-L-methionine + Uroporphyrinogen III <=> 2 S-Adenosyl-L-homocysteine + Precorrin 2 (R03194, EC 2.1.1.107). Catalysed by uroporphyrin-III C-methyltransferase: met1 (SOMG_04927).
7) Precorrin 2 <=> Sirohydrochlorin. Precorrin 2 + NAD+ <=> Sirohydrochlorin + NADH + H+ (R03947, EC 1.3.1.76). Catalysed by precorrin-2 dehydrogenase / sirohydrochlorin ferrochelatase: met8 (SOMG_02407).
8) Sirohydrochlorin <=> Siroheme. Siroheme + 2 H+ <=> Fe2+ + Sirohydrochlorin (R02864, EC 4.99.1.4). Catalysed by precorrin-2 dehydrogenase / sirohydrochlorin ferrochelatase: met8.

## Heme biosynthesis, bacteria, glutamyl-tRNA => coproporphyrin III => heme (module M00926, partly present)
1) L-Glutamyl-tRNA(Glu) <=> (S)-4-Amino-5-oxopentanoate. Reaction R04109.
2) (S)-4-Amino-5-oxopentanoate <=> 5-Aminolevulinate. Reaction R02272.
3) 5-Aminolevulinate <=> Porphobilinogen. Reaction R00036 (hem2), as in step 2 of module M00868.
4) Porphobilinogen <=> Hydroxymethylbilane. Reaction R00084 (hem3), as in step 3 of module M00868.
5) Hydroxymethylbilane <=> Uroporphyrinogen III. Reaction R03165 (hem4), as in step 4 of module M00868.
6) Uroporphyrinogen III <=> Coproporphyrinogen III. Reaction R03197 (hem12), as in step 5 of module M00868.
7) Coproporphyrinogen III <=> Coproporphyrin III. Coproporphyrinogen III + 3 Oxygen <=> Coproporphyrin III + 3 Hydrogen peroxide (R04178, EC 1.3.3.15). Catalysed by protoporphyrinogen/coproporphyrinogen III oxidase: hem14.
8) Coproporphyrin III <=> Fe-coproporphyrin III. Fe-coproporphyrin III + 2 H+ <=> Coproporphyrin III + Fe2+ (R11329, EC 4.99.1.9). Catalysed by protoporphyrin/coproporphyrin ferrochelatase: hem15.
9) Fe-coproporphyrin III <=> Heme. Reaction R11522.

## Thiamine biosynthesis, pyridoxal-5P => TMP/thiamine/TPP (module M00898, partly present)
1) Glycine + NAD+ <=> ADP-5-ethyl-4-methylthiazole-2-carboxylate. NAD+ + Glycine + [Protein]-L-cysteine <=> ADP-5-ethyl-4-methylthiazole-2-carboxylate + Nicotinamide + [Protein]-dehydroalanine + 3 H2O (R10685, EC 2.4.2.60). Catalysed by cysteine-dependent adenosine diphosphate thiazole synthase: thi2 (SOMG_00517).
2) ADP-5-ethyl-4-methylthiazole-2-carboxylate <=> 2-(2-Carboxy-4-methylthiazol-5-yl)ethyl phosphate. Reaction R10711.
3) New starting compound: Pyridoxal phosphate <=> 4-Amino-2-methyl-5-(phosphooxymethyl)pyrimidine. Pyridoxal phosphate + L-Histidine <=> 4-Amino-2-methyl-5-(phosphooxymethyl)pyrimidine (R10686). Catalysed by pyrimidine precursor biosynthesis enzyme: nmt1 (SOMG_02991).
4) 4-Amino-2-methyl-5-(phosphooxymethyl)pyrimidine <=> 4-Amino-5-hydroxymethyl-2-methylpyrimidine diphosphate. ATP + 4-Amino-2-methyl-5-(phosphooxymethyl)pyrimidine <=> ADP + 4-Amino-5-hydroxymethyl-2-methylpyrimidine diphosphate (R04509, EC 2.7.4.7). Catalysed by hydroxymethylpyrimidine/phosphomethylpyrimidine kinase / thiaminase: SOMG_00640, SOMG_00641, SOMG_04351.
5) 4-Amino-5-hydroxymethyl-2-methylpyrimidine diphosphate + 2-(2-Carboxy-4-methylthiazol-5-yl)ethyl phosphate <=> Thiamin monophosphate. 4-Amino-5-hydroxymethyl-2-methylpyrimidine diphosphate + 2-(2-Carboxy-4-methylthiazol-5-yl)ethyl phosphate <=> Thiamin monophosphate + Diphosphate + CO2 (R10712, EC 2.5.1.3). Catalysed by thiamine-phosphate diphosphorylase / hydroxyethylthiazole kinase: thi4 (SOMG_02003).
6) Thiamin monophosphate <=> Thiamine. Thiamin monophosphate + H2O <=> Thiamine + Orthophosphate (R02135, EC 3.1.3.1, 3.1.3.2). Catalysed by alkaline phosphatase: pho8; acid phosphatase: SOMG_01334, pho4 (SOMG_02624), SOMG_03556; low molecular weight phosphotyrosine protein phosphatase: stp1 (SOMG_04601).
7) Thiamine <=> Thiamin diphosphate. Reaction R00619.

## N-glycan precursor trimming (module M00073, partly present)
1) (Glc)3 (GlcNAc)2 (Man)9 (Asn)1 <=> (Glc)2 (GlcNAc)2 (Man)9 (Asn)1. H2O + G00009 <=> beta-D-Glucose + G00171 (R05979, EC 3.2.1.106). Catalysed by mannosyl-oligosaccharide glucosidase: ghs1 (SOMG_00810).
2) (Glc)2 (GlcNAc)2 (Man)9 (Asn)1 <=> (Glc)1 (GlcNAc)2 (Man)9 (Asn)1. H2O + G00171 <=> D-Glucose + G00010 (R05980, EC 3.2.1.207). Catalysed by mannosyl-oligosaccharide alpha-1,3-glucosidase: gls2 (SOMG_00355).
3) (Glc)1 (GlcNAc)2 (Man)9 (Asn)1 <=> (GlcNAc)2 (Man)9 (Asn)1. H2O + G00010 <=> D-Glucose + G00011 (R05981, EC 3.2.1.207). Catalysed by mannosyl-oligosaccharide alpha-1,3-glucosidase: gls2.
4) (GlcNAc)2 (Man)9 (Asn)1 <=> (GlcNAc)2 (Man)8 (Asn)1. H2O + G00011 <=> D-Mannose + G10694 (R06722, EC 3.2.1.209). Catalysed by endoplasmic reticulum Man9GlcNAc2 1,2-alpha-mannosidase: mns1 (SOMG_00776).
5) (GlcNAc)2 (Man)8 (Asn)1 <=> (GlcNAc)2 (Man)5 (Asn)1. Reaction R12479.

## GABA (gamma-Aminobutyrate) shunt (module M00027, partly present)
1) L-Glutamate <=> 4-Aminobutanoate. Reaction R00261.
2) 4-Aminobutanoate <=> Succinate semialdehyde. 4-Aminobutanoate + 2-Oxoglutarate <=> Succinate semialdehyde + L-Glutamate (R01648, EC 2.6.1.19). Catalysed by 4-aminobutyrate aminotransferase / (S)-3-amino-2-methylpropionate transaminase: uga1 (SOMG_03985).
3) Succinate semialdehyde <=> Succinate. Succinate semialdehyde + NAD+ + H2O <=> Succinate + NADH + H+ (R00713, EC 1.2.1.16). Catalysed by succinate-semialdehyde dehydrogenase / glutarate-semialdehyde dehydrogenase: SOMG_00346. Alternatively: Succinate semialdehyde + NADP+ + H2O <=> Succinate + NADPH + H+ (R00714, EC 1.2.1.16, 1.2.1.79). Catalysed by succinate-semialdehyde dehydrogenase / glutarate-semialdehyde dehydrogenase: SOMG_00346.

## Inositol phosphate metabolism, PI=> PIP2 => Ins(1,4,5)P3 => Ins(1,3,4,5)P4 (module M00130, partly present)
1) 1-Phosphatidyl-D-myo-inositol <=> 1-Phosphatidyl-1D-myo-inositol 4-phosphate. ATP + 1-Phosphatidyl-D-myo-inositol <=> ADP + 1-Phosphatidyl-1D-myo-inositol 4-phosphate (R03361, EC 2.7.1.67). Catalysed by phosphatidylinositol 4-kinase A: stt4 (SOMG_02266); phosphatidylinositol 4-kinase type 2: lsb6 (SOMG_02042); phosphatidylinositol 4-kinase B: pik1 (SOMG_03457).
2) 1-Phosphatidyl-1D-myo-inositol 4-phosphate <=> 1-Phosphatidyl-D-myo-inositol 4,5-bisphosphate. ATP + 1-Phosphatidyl-1D-myo-inositol 4-phosphate <=> ADP + 1-Phosphatidyl-D-myo-inositol 4,5-bisphosphate (R03469, EC 2.7.1.68). Catalysed by 1-phosphatidylinositol-4-phosphate 5-kinase: its3 (SOMG_04672).
3) 1-Phosphatidyl-D-myo-inositol 4,5-bisphosphate <=> D-myo-Inositol 1,4,5-trisphosphate. 1-Phosphatidyl-D-myo-inositol 4,5-bisphosphate + H2O <=> D-myo-Inositol 1,4,5-trisphosphate + 1,2-Diacyl-sn-glycerol (R03435, EC 3.1.4.11). Catalysed by phosphatidylinositol phospholipase C, delta: plc1 (SOMG_03825).
4) D-myo-Inositol 1,4,5-trisphosphate <=> 1D-myo-Inositol 1,3,4,5-tetrakisphosphate. Reaction R03433.

## Pantothenate biosynthesis, valine/L-aspartate => pantothenate (module M00119, partly present)
1) L-Valine <=> 3-Methyl-2-oxobutanoic acid. Reaction R01214 (eca39), as in step 5 of module M00019.
2) 3-Methyl-2-oxobutanoic acid <=> 2-Dehydropantoate. 5,10-Methylenetetrahydrofolate + 3-Methyl-2-oxobutanoic acid + H2O <=> Tetrahydrofolate + 2-Dehydropantoate (R01226, EC 2.1.2.11). Catalysed by 3-methyl-2-oxobutanoate hydroxymethyltransferase: ecm31 (SOMG_03368).
3) 2-Dehydropantoate <=> (R)-Pantoate. Reaction R02472.
4) New starting compound: L-Aspartate <=> beta-Alanine. Reaction R00489.
5) (R)-Pantoate + beta-Alanine <=> Pantothenate. ATP + (R)-Pantoate + beta-Alanine <=> AMP + Diphosphate + Pantothenate (R02473, EC 6.3.2.1). Catalysed by pantoate--beta-alanine ligase: pan6 (SOMG_03367).

## Triacylglycerol biosynthesis (module M00089, partly present)
1) sn-Glycerol 3-phosphate <=> 1-Acyl-sn-glycerol 3-phosphate. sn-Glycerol 3-phosphate + Acyl-CoA <=> 1-Acyl-sn-glycerol 3-phosphate + CoA (R00851, EC 2.3.1.15). Catalysed by glycerol-3-phosphate O-acyltransferase / dihydroxyacetone phosphate acyltransferase: sct1 (SOMG_00676).
2) 1-Acyl-sn-glycerol 3-phosphate <=> Phosphatidate. Phosphatidate + CoA <=> 1-Acyl-sn-glycerol 3-phosphate + Acyl-CoA (R02241, EC 2.3.1.51). Catalysed by lysophosphatidate acyltransferase: slc1 (SOMG_03726); lysophospholipid acyltransferase: ale1 (SOMG_03923); TAG lipase / steryl ester hydrolase / phospholipase A2 / LPA acyltransferase: ptl3; 1-acylglycerol-3-phosphate O-acyltransferase: vps66 (SOMG_02731).
3) Phosphatidate <=> 1,2-Diacyl-sn-glycerol. Phosphatidate + H2O <=> 1,2-Diacyl-sn-glycerol + Orthophosphate (R02239, EC 3.1.3.4). Catalysed by phosphatidate phosphatase LPIN: ned1 (SOMG_03486).
4) 1,2-Diacyl-sn-glycerol <=> Triacylglycerol. Reaction R02251.

## Betaine degradation, bacteria, betaine => pyruvate (module M00975, partly present)
1) Betaine <=> N,N-Dimethylglycine. Reaction R13016.
2) N,N-Dimethylglycine <=> Sarcosine. Reaction R01564 or R01565 or R13028.
3) Sarcosine <=> Glycine. Sarcosine + H2O + Oxygen <=> Glycine + Formaldehyde + Hydrogen peroxide (R00610, EC 1.5.3.1). Catalysed by sarcosine oxidase / L-pipecolate oxidase: fap2 (SOMG_01771), fap1 (SOMG_02323).
4) Glycine <=> L-Serine. Reaction R00945 (shm1, shm2), as in step 1 of module M00141.
5) L-Serine <=> Pyruvate. L-Serine <=> Pyruvate + Ammonia (R00220, EC 4.3.1.19). Catalysed by threonine dehydratase: tda1 (SOMG_00518).

## Proline metabolism (module M00972, partly present)
1) L-Ornithine <=> L-Glutamate 5-semialdehyde. L-Ornithine + 2-Oxoglutarate <=> L-Glutamate 5-semialdehyde + L-Glutamate (R00667, EC 2.6.1.13). Catalysed by ornithine--oxo-acid transaminase: car2 (SOMG_00577).
2) L-Glutamate 5-semialdehyde <=> (S)-1-Pyrroline-5-carboxylate. L-Glutamate 5-semialdehyde <=> (S)-1-Pyrroline-5-carboxylate + H2O (R03314). Non-enzymatic.
3) (S)-1-Pyrroline-5-carboxylate <=> L-Proline. L-Proline + NAD+ <=> (S)-1-Pyrroline-5-carboxylate + NADH + H+ (R01248, EC 1.5.1.2). Catalysed by pyrroline-5-carboxylate reductase: pro3. Alternatively: Reaction R01251 (pro3), as in step 4 of module M00015.
4) L-Proline <=> (S)-1-Pyrroline-5-carboxylate. Reaction R01253.

## GPI-anchor remodeling (module M00983, partly present)
1) C22970 <=> C22971. C22970 + H2O <=> C22971 + Hexadecanoic acid (R13398, EC 3.-.-.-). Catalysed by GPI inositol-deacylase: bst1 (SOMG_02043).
2) C22971 <=> C22963. C22971 + H2O <=> C22963 + Ethanolamine phosphate (R13399, EC 3.1.-.-). Catalysed by ethanolamine phosphate phosphodiesterase: SOMG_00416, ted1 (SOMG_04675).
3) C22963 <=> C22964. C22963 + H2O <=> C22964 + Unsaturated fatty acid (R13394, EC 3.1.1.-). Catalysed by post-GPI attachment to proteins factor 3: pga3 (SOMG_03663).
4) C22964 <=> C22965. Reaction R13396.

## C10-C20 isoprenoid biosynthesis, bacteria (module M00364, partly present)
1) Dimethylallyl diphosphate + Isopentenyl diphosphate <=> Geranyl diphosphate. Dimethylallyl diphosphate + Isopentenyl diphosphate <=> Diphosphate + Geranyl diphosphate (R01658, EC 2.5.1.1). Catalysed by farnesyl diphosphate synthase: spo9 (SOMG_01481), fps1 (SOMG_01904).
2) Geranyl diphosphate + Isopentenyl diphosphate <=> trans,trans-Farnesyl diphosphate. Geranyl diphosphate + Isopentenyl diphosphate <=> Diphosphate + trans,trans-Farnesyl diphosphate (R02003, EC 2.5.1.10). Catalysed by farnesyl diphosphate synthase: spo9, fps1.
3) trans,trans-Farnesyl diphosphate + Isopentenyl diphosphate <=> Geranylgeranyl diphosphate. Reaction R02061.

## Phosphatidylcholine (PC) biosynthesis, choline => PC (module M00090, partly present)
1) Choline <=> Choline phosphate. ATP + Choline <=> ADP + Choline phosphate (R01021, EC 2.7.1.32). Catalysed by choline kinase: eki1 (SOMG_02787).
2) Choline phosphate <=> CDP-choline. CTP + Choline phosphate <=> Diphosphate + CDP-choline (R01890, EC 2.7.7.15). Catalysed by choline-phosphate cytidylyltransferase: pcy1 (SOMG_04110).
3) CDP-choline <=> Phosphatidylcholine. Reaction R01321.

## Phosphatidylethanolamine (PE) biosynthesis, ethanolamine => PE (module M00092, partly present)
1) Ethanolamine <=> Ethanolamine phosphate. Reaction R01468.
2) Ethanolamine phosphate <=> CDP-ethanolamine. CTP + Ethanolamine phosphate <=> Diphosphate + CDP-ethanolamine (R02038, EC 2.7.7.14). Catalysed by ethanolamine-phosphate cytidylyltransferase: ect1 (SOMG_03055).
3) CDP-ethanolamine <=> Phosphatidylethanolamine. CDP-ethanolamine + 1,2-Diacyl-sn-glycerol <=> CMP + Phosphatidylethanolamine (R02057, EC 2.7.8.1). Catalysed by ethanolaminephosphotransferase: ept1 (SOMG_01834).

## UDP-GlcNAc biosynthesis, eukaryotes, Fru-6P => UDP-GlcNAc (module M00892, partly present)
1) D-Fructose 6-phosphate <=> D-Glucosamine 6-phosphate. L-Glutamine + D-Fructose 6-phosphate <=> L-Glutamate + D-Glucosamine 6-phosphate (R00768, EC 2.6.1.16). Catalysed by glutamine---fructose-6-phosphate transaminase (isomerizing): gfa1 (SOMG_03235).
2) D-Glucosamine 6-phosphate <=> N-Acetyl-D-glucosamine 6-phosphate. Reaction R02058.
3) N-Acetyl-D-glucosamine 6-phosphate <=> N-Acetyl-alpha-D-glucosamine 1-phosphate. Reaction R08193.
4) N-Acetyl-alpha-D-glucosamine 1-phosphate <=> UDP-N-acetyl-alpha-D-glucosamine. UTP + N-Acetyl-alpha-D-glucosamine 1-phosphate <=> Diphosphate + UDP-N-acetyl-alpha-D-glucosamine (R00416, EC 2.7.7.23). Catalysed by UDP-N-acetylglucosamine/UDP-N-acetylgalactosamine diphosphorylase: uap1 (SOMG_04030).

## Ergothioneine biosynthesis, fungi, histidine => ergothioneine (module M01061, partly present)
1) L-Histidine <=> Hercynine. L-Histidine + 3 S-Adenosyl-L-methionine + H+ <=> Hercynine + 3 S-Adenosyl-L-homocysteine (R01169, EC 2.1.1.44). Catalysed by L-histidine Nalpha-methyltransferase / hercynylcysteine S-oxide synthase: egt1 (SOMG_00523).
2) Hercynine <=> S-(Hercyn-2-yl)-L-cysteine S-oxide. Hercynine + L-Cysteine + Oxygen <=> S-(Hercyn-2-yl)-L-cysteine S-oxide + H2O (R11014, EC 1.21.3.10). Catalysed by L-histidine Nalpha-methyltransferase / hercynylcysteine S-oxide synthase: egt1.
3) S-(Hercyn-2-yl)-L-cysteine S-oxide <=> Ergothioneine. Reaction R11023.

## Further reactions
- 3-Oxohexanoyl-CoA <=> Butanoyl-CoA + Acetyl-CoA. Acetyl-CoA + Butanoyl-CoA <=> CoA + 3-Oxohexanoyl-CoA (R01177, EC 2.3.1.9). Catalysed by acetyl-CoA C-acetyltransferase: erg10.
- trans-Hex-2-enoyl-CoA <=> Hexanoyl-CoA. trans-Hex-2-enoyl-CoA + NADPH + H+ <=> Hexanoyl-CoA + NADP+ (R06985, EC 1.3.1.38). Catalysed by mitochondrial enoyl-[acyl-carrier protein] reductase / trans-2-enoyl-CoA reductase: etr1.
- trans-Oct-2-enoyl-CoA <=> Octanoyl-CoA. Octanoyl-CoA + NADP+ <=> trans-Oct-2-enoyl-CoA + NADPH + H+ (R03776, EC 1.3.1.38). Catalysed by mitochondrial enoyl-[acyl-carrier protein] reductase / trans-2-enoyl-CoA reductase: etr1.
- trans-Dec-2-enoyl-CoA <=> Decanoyl-CoA. Decanoyl-CoA + NADP+ <=> trans-Dec-2-enoyl-CoA + NADPH + H+ (R04753, EC 1.3.1.38). Catalysed by mitochondrial enoyl-[acyl-carrier protein] reductase / trans-2-enoyl-CoA reductase: etr1.
- 2-trans-Dodecenoyl-CoA <=> Lauroyl-CoA. Lauroyl-CoA + NADP+ <=> 2-trans-Dodecenoyl-CoA + NADPH + H+ (R03856, EC 1.3.1.38). Catalysed by mitochondrial enoyl-[acyl-carrier protein] reductase / trans-2-enoyl-CoA reductase: etr1.
- trans-Tetradec-2-enoyl-CoA <=> Tetradecanoyl-CoA. Tetradecanoyl-CoA + NADP+ <=> trans-Tetradec-2-enoyl-CoA + NADPH + H+ (R03989, EC 1.3.1.38). Catalysed by mitochondrial enoyl-[acyl-carrier protein] reductase / trans-2-enoyl-CoA reductase: etr1.
- trans-Hexadec-2-enoyl-CoA <=> Palmitoyl-CoA. Palmitoyl-CoA + NADP+ <=> trans-Hexadec-2-enoyl-CoA + NADPH + H+ (R01278, EC 1.3.1.38). Catalysed by mitochondrial enoyl-[acyl-carrier protein] reductase / trans-2-enoyl-CoA reductase: etr1.
- Cycloartenol <=> 24-Methylidenecycloartanol. Cycloartenol + S-Adenosyl-L-methionine <=> 24-Methylidenecycloartanol + S-Adenosyl-L-homocysteine (R07481, EC 2.1.1.41). Catalysed by sterol 24-C-methyltransferase: erg6.
- Obtusifoliol <=> 4alpha-Methyl-5alpha-ergosta-8,14,24(28)-trien-3beta-ol. Obtusifoliol + 3 [Reduced NADPH---hemoprotein reductase] + 3 Oxygen <=> 4alpha-Methyl-5alpha-ergosta-8,14,24(28)-trien-3beta-ol + Formate + 3 [Oxidized NADPH---hemoprotein reductase] + 4 H2O (R05731, EC 1.14.14.154). Catalysed by sterol 14alpha-demethylase: erg11.
- 4alpha-Methyl-5alpha-ergosta-8,14,24(28)-trien-3beta-ol <=> 4alpha-Methylfecosterol. 4alpha-Methyl-5alpha-ergosta-8,14,24(28)-trien-3beta-ol + NADPH + H+ <=> 4alpha-Methylfecosterol + NADP+ (R07483, EC 1.3.1.70). Catalysed by Delta14-sterol reductase: erg24.
- Delta7-Avenasterol <=> 5-Dehydroavenasterol. Delta7-Avenasterol + 2 Ferrocytochrome b5 + Oxygen + 2 H+ <=> 5-Dehydroavenasterol + 2 Ferricytochrome b5 + 2 H2O (R07486, EC 1.14.19.20). Catalysed by Delta7-sterol 5-desaturase: erg32, erg31.
